GCA_014131695.1 (dienerlab/2026_strain_course): purine ribonucleosides degradation
Organism: an organism or community that the file does not name
16 reactions and 5 genes.

- H2O + H+ + Adenosine → NH3 + Inosine in the cytosol. Adenosine aminohydrolase (EC 3.5.4.4), no gene assigned. KEGG R01560; MetaNetX MNXR95432.
- Phosphate + Inosine ⇌ Ribose 1-phosphate + HYXN in the cytosol. inosine:phosphate alpha-D-ribosyltransferase (EC 2.4.2.1), encoded by CP036346_1_2422 or CP036346_1_461. KEGG R01863; MetaNetX MNXR103347.
- Phosphate + Deoxyinosine ⇌ HYXN + deoxyribose-1-phosphate in the cytosol. Deoxyinosine:orthophosphate ribosyltransferase (EC 2.4.2.2, 2.4.2.4), encoded by CP036346_1_2044 or CP036346_1_2422 or CP036346_1_461. KEGG R02748; MetaNetX MNXR103348.
- Phosphate + Deoxyguanosine ⇌ Guanine + deoxyribose-1-phosphate in the cytosol. Deoxyguanosine:orthophosphate ribosyltransferase (EC 2.4.2.2, 2.4.2.4), encoded by CP036346_1_2044 or CP036346_1_2422 or CP036346_1_461. KEGG R01969; MetaNetX MNXR103346.
- Phosphate + Guanosine ⇌ Ribose 1-phosphate + Guanine in the cytosol. guanosine:phosphate alpha-D-ribosyltransferase (EC 2.4.2.1), encoded by CP036346_1_2422 or CP036346_1_461. KEGG R02147; MetaNetX MNXR103345.
- Ribose 1-phosphate ⇌ ribose-5-phosphate in the cytosol. D-Ribose 1,5-phosphomutase (EC 5.4.2.2), encoded by CP036346_1_1524 or CP036346_1_2139. MetaNetX MNXR106810.
- Phosphate + Adenosine ⇌ Adenine + Ribose 1-phosphate in the cytosol. Adenosine:phosphate alpha-D-ribosyltransferase (EC 2.4.2.1), encoded by CP036346_1_2422 or CP036346_1_461. KEGG R01561; MetaNetX MNXR103343.
- Phosphate + Deoxyadenosine ⇌ Adenine + deoxyribose-1-phosphate in the cytosol. Deoxyadenosine:orthophosphate ribosyltransferase (EC 2.4.2.1), encoded by CP036346_1_2422 or CP036346_1_461. KEGG R02557; MetaNetX MNXR103344.
- Phosphate + Deoxyuridine ⇌ Uracil + deoxyribose-1-phosphate in the cytosol. deoxyuridine:orthophosphate 2-deoxy-D-ribosyltransferase (EC 2.4.2.2, 2.4.2.4), encoded by CP036346_1_2044 or CP036346_1_2422 or CP036346_1_461. KEGG R02484; MetaNetX MNXR97818.
- deoxyribose-1-phosphate ⇌ deoxyribose-5-phosphate in the cytosol. 2-Deoxy-D-ribose 1-phosphate 1,5-phosphomutase (EC 5.4.2.7), encoded by CP036346_1_1524. KEGG R02749; MetaNetX MNXR103116.
- Phosphate + Nebularine ⇌ Ribose 1-phosphate + Purine in the cytosol. purine-nucleoside:phosphate ribosyltransferase (EC 2.4.2.1), encoded by CP036346_1_2422 or CP036346_1_461. KEGG R08368; MetaNetX MNXR103350.
- Ribose 1-phosphate ⇌ alpha-D-Ribose 5-phosphate in the cytosol. D-Ribose 1,5-phosphomutase (EC 5.4.2.2), encoded by CP036346_1_1524 or CP036346_1_2139.
- Phosphate + N-Ribosylnicotinamide → H+ + Ribose 1-phosphate + Nicotinamide in the cytosol. N-Ribosylnicotinamide:orthophosphate ribosyltransferase (EC 2.4.2.1), encoded by CP036346_1_2422 or CP036346_1_461. KEGG R02294; MetaNetX MNXR103048.
- Phosphate + Nicotinate D-ribonucleoside → H+ + Ribose 1-phosphate + Niacin in the cytosol. Nicotinate D-ribonucleoside:orthophosphate ribosyltransferase (EC 2.4.2.1), encoded by CP036346_1_2422 or CP036346_1_461. KEGG R02295; MetaNetX MNXR102011.
- Phosphate + Xanthosine → Ribose 1-phosphate + XAN in the cytosol. Xanthosine:orthophosphate ribosyltransferase (EC 2.4.2.1), encoded by CP036346_1_2422 or CP036346_1_461. KEGG R02297; MetaNetX MNXR103349.
- H2O + H+ + Deoxyadenosine → NH3 + Deoxyinosine in the cytosol. Deoxyadenosine aminohydrolase (EC 3.5.4.4), no gene assigned. KEGG R02556; MetaNetX MNXR97076.

Genes: CP036346_1_1524, CP036346_1_2139, CP036346_1_2422, CP036346_1_461, CP036346_1_2044